# Phosphotransferase system (PTS) - Polynucleobacter sp. KF022
KEGG pathway polk02060
Organism: Polynucleobacter sp. KF022 (Prokaryotes > Bacteria > Betaproteobacteria > Polynucleobacter)
Genes are placed on KEGG's reference pathway by orthology. The organism may not use every step.
Only part of this genome's gene assignments is listed here.
Class: Environmental Information Processing > Membrane transport

The phosphoenolpyruvate (PEP)-dependent phosphotransferase system (PTS) is a major mechanism used by bacteria for uptake of carbohydrates, particularly hexoses, hexitols, and disaccharides, where the source of energy is from PEP. The PTS consists of two general components, enzyme I (EI) and histidine phosphocarrier protein (HPr), and of membrane-bound sugar specific permeases (enzymes II). Each enzyme II (EII) complex consists of one or two hydrophobic integral membrane domains (domains C and D) and two hydrophilic domains (domains A and B). EII complexes may exist as distinct proteins or as a single multidomain protein. The PTS catalyzes the uptake of carbohydrates and their conversion into their respective phosphoesters during transport. There are four successive phosphoryl transfers in the PTS. Initial autophosphorylation of EI, using PEP as a substrate, is followed by transfer of the phosphoryl group from EI to HPr. EIIA catalyzes the self-phosphoryl transfer from HPr after which the phosphoryl group is transferred to histidine or cysteine residues of EIIB. The sugar is transported through the membrane-bound EIIC and is phosphorylated by the appropriate sugar-specific EIIB.

Interactions and regulation (reference wiring, genes placed by orthology)
- Key: -> activation, -| inhibition, => induced expression, =| repressed expression, --- binding, -+- dissociation, ..> indirect effect, -/- lost interaction, ... state change.
- Nitrogen is linked to ptsN (relation type not given)

Genes
- ptsH (PKF022_17520): phosphocarrier protein HPr [K02784]
- ptsN (PKF022_17130): nitrogen PTS system EIIA component [K02806; EC 2.7.1.-]
